Carnobacterium_maltaromaticum_A41_bc85_testmultiplegenomes (TheMEMOLab/SalmonMicrobialGenomeAtlas_SMGA), a genome-scale metabolic model of Carnobacterium maltaromaticum: subsystems with one or two reactions
The model file names no subsystems; reactions are grouped by the subsystem or pathway that their identifiers have in BiGG, VMH, KEGG or MetaCyc, so a group may be only a fragment of its pathway.

- H2O + Diphosphate => 2 Phosphate + H+ in the cytosol. diphosphate phosphohydrolase (EC 3.6.1.1), encoded by Carnobacterium_maltaromaticum_A41_bc85__testmultiplegenomes.RAST.CDS.3074 or Carnobacterium_maltaromaticum_A41_bc85__testmultiplegenomes.RAST.CDS.2431 or Carnobacterium_maltaromaticum_A41_bc85__testmultiplegenomes.RAST.CDS.1922.
Subsystem: (aminomethyl)phosphonate degradation

- H+ + NAD+ + 2 Fe2+ <=> NADH + 2 Iron (Fe3+) in the cytosol. Fe2 plus NAD plus oxidoreductase (EC 1.16.1.7), encoded by unknown gene.
Subsystem: iron reduction and absorption

- ATP + Riboflavin <=> ADP + H+ + FMN in the cytosol. ATP riboflavin 5 phosphotransferase (EC 2.7.1.26), encoded by Carnobacterium_maltaromaticum_A41_bc85__testmultiplegenomes.RAST.CDS.2240.
- ATP + FMN => Diphosphate + FAD in the cytosol. ATP FMN adenylyltransferase (EC 2.7.7.2), encoded by Carnobacterium_maltaromaticum_A41_bc85__testmultiplegenomes.RAST.CDS.2240.
Subsystem: Riboflavin metabolism

- Pyruvate + NAD+ + CoA => CO2 + NADH + Acetyl-CoA in the cytosol. pyruvate NAD plus 2 oxidoreductase CoA acetylating (EC 1.2.1.-, 1.2.1.M10, 1.2.4.1), encoded by Carnobacterium_maltaromaticum_A41_bc85__testmultiplegenomes.RAST.CDS.1617 or Carnobacterium_maltaromaticum_A41_bc85__testmultiplegenomes.RAST.CDS.1618 or Carnobacterium_maltaromaticum_A41_bc85__testmultiplegenomes.RAST.CDS.1622 or (Carnobacterium_maltaromaticum_A41_bc85__testmultiplegenomes.RAST.CDS.1619 or Carnobacterium_maltaromaticum_A41_bc85__testmultiplegenomes.RAST.CDS.1620 or Carnobacterium_maltaromaticum_A41_bc85__testmultiplegenomes.RAST.CDS.1621).
Subsystem: pyruvate fermentation to acetate and lactate I

- H+ + Pyruvate => CO2 + Acetaldehyde in the cytosol. pyruvate carboxy lyase acetaldehyde forming (EC 4.1.1.1), encoded by Carnobacterium_maltaromaticum_A41_bc85__testmultiplegenomes.RAST.CDS.608 or Carnobacterium_maltaromaticum_A41_bc85__testmultiplegenomes.RAST.CDS.609.
Subsystem: pyruvate fermentation to ethanol II

- NAD+ + CoA + Acetaldehyde <=> H+ + NADH + Acetyl-CoA in the cytosol. acetaldehyde NAD plus oxidoreductase CoA acetylating (EC 1.2.1.10), encoded by (Carnobacterium_maltaromaticum_A41_bc85__testmultiplegenomes.RAST.CDS.2441 or Carnobacterium_maltaromaticum_A41_bc85__testmultiplegenomes.RAST.CDS.1774 or Carnobacterium_maltaromaticum_A41_bc85__testmultiplegenomes.RAST.CDS.169 or Carnobacterium_maltaromaticum_A41_bc85__testmultiplegenomes.RAST.CDS.641 or Carnobacterium_maltaromaticum_A41_bc85__testmultiplegenomes.RAST.CDS.534) or (Carnobacterium_maltaromaticum_A41_bc85__testmultiplegenomes.RAST.CDS.2441 or Carnobacterium_maltaromaticum_A41_bc85__testmultiplegenomes.RAST.CDS.548 or Carnobacterium_maltaromaticum_A41_bc85__testmultiplegenomes.RAST.CDS.549).
- 2-Oxoglutarate + L-Phenylalanine <=> L-Glutamate + Phenylpyruvate in the cytosol. L Phenylalanine 2 oxoglutarate aminotransferase (EC 2.6.1.1, 2.6.1.5, 2.6.1.57), encoded by Carnobacterium_maltaromaticum_A41_bc85__testmultiplegenomes.RAST.CDS.1851 or Carnobacterium_maltaromaticum_A41_bc85__testmultiplegenomes.RAST.CDS.371 or Carnobacterium_maltaromaticum_A41_bc85__testmultiplegenomes.RAST.CDS.2342.
Subsystem: Phenylalanine metabolism

- Phosphate + Acetyl-CoA <=> CoA + Acetyl phosphate in the cytosol. acetyl CoA phosphate acetyltransferase (EC 2.3.1.8), encoded by Carnobacterium_maltaromaticum_A41_bc85__testmultiplegenomes.RAST.CDS.707.
- ATP + Acetate <=> ADP + Acetyl phosphate in the cytosol. ATP acetate phosphotransferase (EC 2.7.2.1, 2.7.2.15), encoded by Carnobacterium_maltaromaticum_A41_bc85__testmultiplegenomes.RAST.CDS.1543 or Carnobacterium_maltaromaticum_A41_bc85__testmultiplegenomes.RAST.CDS.1544 or Carnobacterium_maltaromaticum_A41_bc85__testmultiplegenomes.RAST.CDS.1542.
Subsystem: Taurine and hypotaurine metabolism

- 2 Acetyl-CoA => CoA + Acetoacetyl-CoA in the cytosol. Acetyl CoA acetyl CoA C acetyltransferase (EC 2.3.1.9), encoded by (Carnobacterium_maltaromaticum_A41_bc85__testmultiplegenomes.RAST.CDS.3717 or Carnobacterium_maltaromaticum_A41_bc85__testmultiplegenomes.RAST.CDS.3716) or (Carnobacterium_maltaromaticum_A41_bc85__testmultiplegenomes.RAST.CDS.3716 or Carnobacterium_maltaromaticum_A41_bc85__testmultiplegenomes.RAST.CDS.3717).
Subsystem: Fatty Acid Degradation

- O2 + Hydrogen peroxide => 2 H+ + 2 Superoxide anion in the cytosol. superoxide superoxide oxidoreductase (EC 1.15.1.1), encoded by Carnobacterium_maltaromaticum_A41_bc85__testmultiplegenomes.RAST.CDS.2426.
Subsystem: superoxide radicals degradation

- ATP + Thiamin => H+ + Thiamine diphosphate + AMP in the cytosol. ATP thiamine diphosphotransferase (EC 2.7.6.2), encoded by Carnobacterium_maltaromaticum_A41_bc85__testmultiplegenomes.RAST.CDS.1742 or Carnobacterium_maltaromaticum_A41_bc85__testmultiplegenomes.RAST.CDS.1743.
Subsystem: Thiamine metabolism

- NADP+ + D-Glucose 6-phosphate => H+ + NADPH + 6-phospho-D-glucono-1,5-lactone in the cytosol. D glucose 6 phosphate NADP plus 1 oxidoreductase (EC 1.1.1.363, 1.1.1.49), encoded by Carnobacterium_maltaromaticum_A41_bc85__testmultiplegenomes.RAST.CDS.2429.
Subsystem: pentose phosphate pathway (oxidative branch) I

- NADPH + Propenoyl-CoA <=> NADP+ + Propanoyl-CoA in the cytosol. propanoyl CoA NADP plus 2 oxidoreductase (EC 1.3.1.-, 1.3.1.84), encoded by Carnobacterium_maltaromaticum_A41_bc85__testmultiplegenomes.RAST.CDS.3347.
Subsystem: Carbon fixation pathways in prokaryotes

- Phosphoenolpyruvate + Dihydroxyacetone <=> Pyruvate + Dihydroxyacetone phosphate in the cytosol. Phosphoenolpyruvate glycerone phosphotransferase (EC 2.7.1.121), encoded by Carnobacterium_maltaromaticum_A41_bc85__testmultiplegenomes.RAST.CDS.2727 or (Carnobacterium_maltaromaticum_A41_bc85__testmultiplegenomes.RAST.CDS.4260 or Carnobacterium_maltaromaticum_A41_bc85__testmultiplegenomes.RAST.CDS.4259) or (Carnobacterium_maltaromaticum_A41_bc85__testmultiplegenomes.RAST.CDS.4260 or Carnobacterium_maltaromaticum_A41_bc85__testmultiplegenomes.RAST.CDS.4259) or Carnobacterium_maltaromaticum_A41_bc85__testmultiplegenomes.RAST.CDS.4261 or (Carnobacterium_maltaromaticum_A41_bc85__testmultiplegenomes.RAST.CDS.4262 or Carnobacterium_maltaromaticum_A41_bc85__testmultiplegenomes.RAST.CDS.4255 or Carnobacterium_maltaromaticum_A41_bc85__testmultiplegenomes.RAST.CDS.4256).
Subsystem: glycerol degradation V

- D-Fructose 6-phosphate + Glyceraldehyde 3-phosphate <=> D-Xylulose 5-phosphate + D-Erythrose 4-phosphate in the cytosol. D Fructose 6 phosphate D glyceraldehyde 3 phosphate glycolaldehyde transferase (EC 2.2.1.1), encoded by Carnobacterium_maltaromaticum_A41_bc85__testmultiplegenomes.RAST.CDS.2293 or Carnobacterium_maltaromaticum_A41_bc85__testmultiplegenomes.RAST.CDS.2294.
- Sedoheptulose 1,7-bisphosphate <=> Dihydroxyacetone phosphate + D-Erythrose 4-phosphate in the cytosol. Sedoheptulose 1 7 bisphosphate D glyceraldehyde 3 phosphate lyase (EC 4.1.2.-, 4.1.2.13), encoded by Carnobacterium_maltaromaticum_A41_bc85__testmultiplegenomes.RAST.CDS.216.
Subsystem: Carbon fixation in photosynthetic organisms

- ATP + Biotin => Diphosphate + Biotinyl 5 AMP in the cytosol. biotin CoA ligase AMP forming (EC 6.2.1.11, 6.3.4.10, 6.3.4.11), encoded by Carnobacterium_maltaromaticum_A41_bc85__testmultiplegenomes.RAST.CDS.1674.
- Biotinyl 5 AMP + Apocarboxylase (Lys residue) <=> H+ + AMP + Holocarboxylase (biotin covalent bound to Lys residue of apoC) in the cytosol. Biotinyl 5 AMP apo carboxylase ligase AMP forming (EC 6.3.4.10, 6.3.4.11, 6.3.4.15), encoded by Carnobacterium_maltaromaticum_A41_bc85__testmultiplegenomes.RAST.CDS.1674.
Subsystem: Biotin metabolism

- L-Histidine => Ammonium + Urocanate in the cytosol. L histidine ammonia lyase urocanate forming (EC 4.3.1.3), encoded by Carnobacterium_maltaromaticum_A41_bc85__testmultiplegenomes.RAST.CDS.1049 or Carnobacterium_maltaromaticum_A41_bc85__testmultiplegenomes.RAST.CDS.1048.
Subsystem: Histidine metabolism

- Acetoacetyl-CoA + Butyrate (n-C4:0) => Butanoyl-CoA + Acetoacetate in the cytosol. Butanoyl CoA acetoacetate CoA transferase (EC 2.8.3.9), encoded by Carnobacterium_maltaromaticum_A41_bc85__testmultiplegenomes.RAST.CDS.1044.
- 6-Amino-2-oxohexanoate => H2O + H+ + Delta1-Piperideine-2-carboxylate in the cytosol. R04175, encoded by unknown gene.
Subsystem: Lysine degradation

- 2,4-Dihydroxyhept-2-enedioate => Pyruvate + Succinic semialdehyde in the cytosol. R01647 (EC 4.1.2.-), encoded by Carnobacterium_maltaromaticum_A41_bc85__testmultiplegenomes.RAST.CDS.2631.
Subsystem: Tyrosine metabolism

- ATP + Sedoheptulose 7-phosphate => ADP + H+ + Sedoheptulose 1,7-bisphosphate in the cytosol. ATP Sedoheptulose 7 phosphate 1 phosphotransferase (EC 2.7.1.11), encoded by Carnobacterium_maltaromaticum_A41_bc85__testmultiplegenomes.RAST.CDS.1796.
Subsystem: sedoheptulose bisphosphate bypass

- H2O + Acetyl-CoA + Acetoacetyl-CoA => H+ + CoA + Hydroxymethylglutaryl CoA in the cytosol. acetyl CoA acetoacetyl CoA C acetyltransferase thioester hydrolysing carboxymethyl forming (EC 2.3.3.10, 4.1.3.5), encoded by Carnobacterium_maltaromaticum_A41_bc85__testmultiplegenomes.RAST.CDS.3719 or Carnobacterium_maltaromaticum_A41_bc85__testmultiplegenomes.RAST.CDS.3718.
Subsystem: Synthesis and degradation of ketone bodies

- Pyruvate + L-Aspartate 4-semialdehyde => 2 H2O + H+ + 2,3-Dihydrodipicolinate in the cytosol. L Aspartate 4 semialdehyde hydro lyase adding pyruvate and cyclizing (EC 4.2.1.52), encoded by Carnobacterium_maltaromaticum_A41_bc85__testmultiplegenomes.RAST.CDS.1679 or Carnobacterium_maltaromaticum_A41_bc85__testmultiplegenomes.RAST.CDS.1680.
Subsystem: L-lysine biosynthesis I

- H+ + 2c25dho => CO2 + 5-Oxo-4,5-dihydrofuran-2-acetate in the cytosol. 4 Carboxymuconolactone carboxy lyase (EC 4.1.1.44), encoded by Carnobacterium_maltaromaticum_A41_bc85__testmultiplegenomes.RAST.CDS.1115 or Carnobacterium_maltaromaticum_A41_bc85__testmultiplegenomes.RAST.CDS.1771 or Carnobacterium_maltaromaticum_A41_bc85__testmultiplegenomes.RAST.CDS.1770.
- H2O + 5-Oxo-4,5-dihydrofuran-2-acetate => H+ + 3-Oxoadipate in the cytosol. 4 carboxymethylbut 3 en 4 olide enol lactonohydrolase (EC 3.1.1.24), encoded by Carnobacterium_maltaromaticum_A41_bc85__testmultiplegenomes.RAST.CDS.4179.
Subsystem: Benzoate degradation

- 2 Amino 3 carboxymuconate semialdehyde => H2O + Quinolinate in the cytosol. R04293, encoded by unknown gene.
Subsystem: Tryptophan metabolism

- Isopentenyl diphosphate + Farnesyl diphosphate => H+ + Diphosphate + Trans,trans,cis-Geranylgeranyl diphosphate in the cytosol. Farnesyl diphosphate Isopentenyl diphosphate farnesyl cistransferase (EC 2.5.1.-), encoded by Carnobacterium_maltaromaticum_A41_bc85__testmultiplegenomes.RAST.CDS.2267 or Carnobacterium_maltaromaticum_A41_bc85__testmultiplegenomes.RAST.CDS.2266.
Subsystem: rubber biosynthesis

- UDP-N-acetyl-D-mannosamine + Undecaprenyl diphospho N-acetyl-glucosamine <=> UDP + acbdma14gapuc in the cytosol. UDP N acetyl D mannosamine N acetyl beta D glucosaminyldiphosphoundecaprenol beta 1 4 N acetylmannosaminyltransferase (EC 2.4.1.187), encoded by Carnobacterium_maltaromaticum_A41_bc85__testmultiplegenomes.RAST.CDS.19.
Subsystem: poly(ribitol phosphate) wall teichoic acid biosynthesis I (B. subtilis)

- 2 H+ + NADPH + FMN => NADP+ + Reduced FMN in the cytosol. FMNH2 NADP plus oxidoreductase (EC 1.5.1.-, 1.5.1.29, 1.5.1.38), encoded by Carnobacterium_maltaromaticum_A41_bc85__testmultiplegenomes.RAST.CDS.2109.
Subsystem: Butirosin and neomycin biosynthesis

- NADP+ + Hydroxymethylglutathione <=> H+ + NADPH + S-Formylglutathione in the cytosol. S hydroxymethylglutathione NADP plus oxidoreductase (EC 1.1.1.284), encoded by Carnobacterium_maltaromaticum_A41_bc85__testmultiplegenomes.RAST.CDS.460 or Carnobacterium_maltaromaticum_A41_bc85__testmultiplegenomes.RAST.CDS.461.
Subsystem: formaldehyde oxidation II (glutathione-dependent)

- Reduced thioredoxin + 3'-Phosphoadenylyl sulfate => H+ + Adenosine 3',5'-bisphosphate + Oxidized thioredoxin + Sulfite in the cytosol. adenosine 3 5 bisphosphate sulfite oxidized thioredoxin oxidoreductase 3 phosphoadenosine 5 phosphosulfate forming (EC 1.8.4.8), encoded by Carnobacterium_maltaromaticum_A41_bc85__testmultiplegenomes.RAST.CDS.2589 or Carnobacterium_maltaromaticum_A41_bc85__testmultiplegenomes.RAST.CDS.2762.
Subsystem: Sulfur metabolism

- Isopentenyl diphosphate + Geranylgeranyl diphosphate => H+ + Diphosphate + All trans Pentaprenyl diphosphate in the cytosol. geranylgeranyl diphosphate isopentenyl diphosphate transtransferase (EC 2.5.1.81), encoded by Carnobacterium_maltaromaticum_A41_bc85__testmultiplegenomes.RAST.CDS.4059 or (Carnobacterium_maltaromaticum_A41_bc85__testmultiplegenomes.RAST.CDS.4061 or Carnobacterium_maltaromaticum_A41_bc85__testmultiplegenomes.RAST.CDS.4060).
Subsystem: ophiobolin F biosynthesis

- D-Glucose [extracellular space] + H+ [extracellular space] => H+ [cytosol] + D-Glucose [cytosol]. D glucose transport in via proton symport, encoded by Carnobacterium_maltaromaticum_A41_bc85__testmultiplegenomes.RAST.CDS.992.
Subsystem: 1,3-propanediol biosynthesis (engineered)

- Glycerol [cytosol] <=> Glycerol [extracellular space]. RXN0 1683cemaizeexpGLYCEROL, encoded by Carnobacterium_maltaromaticum_A41_bc85__testmultiplegenomes.RAST.CDS.81 or Carnobacterium_maltaromaticum_A41_bc85__testmultiplegenomes.RAST.CDS.1259 or Carnobacterium_maltaromaticum_A41_bc85__testmultiplegenomes.RAST.CDS.80.
Subsystem: glycerol degradation I

- ATP + CoA + Tetradecanoate (n-C14:0) => H+ + Diphosphate + AMP + Tetradecanoyl-CoA (n-C14:0CoA) in the cytosol. acyl coenzyme A ligase (EC 6.2.1.3), encoded by Carnobacterium_maltaromaticum_A41_bc85__testmultiplegenomes.RAST.CDS.204.
- ATP + CoA + Octadecanoate (n-C18:0) => H+ + Diphosphate + AMP + Stearoyl-CoA (n-C18:0CoA) in the cytosol. acyl coenzyme A ligase (EC 6.2.1.3), encoded by Carnobacterium_maltaromaticum_A41_bc85__testmultiplegenomes.RAST.CDS.204.
Subsystem: long-chain fatty acid activation

- S-Ribosyl-L-homocysteine => 4,5-dihydroxy-2,3-pentanedione + L-Homocysteine in the cytosol. S ribosylhomocysteine lyase (EC 4.4.1.21), encoded by Carnobacterium_maltaromaticum_A41_bc85__testmultiplegenomes.RAST.CDS.82.
Subsystem: S-adenosyl-L-methionine cycle I

- H2O + L-ascorbate-6-phosphate => 3-keto-L-gulonate-6-phosphate in the cytosol. R07677 (EC 3.1.1.-), encoded by Carnobacterium_maltaromaticum_A41_bc85__testmultiplegenomes.RAST.CDS.1658.
Subsystem: Ascorbate and aldarate metabolism

- ATP + Lipoate => Diphosphate + Lipoyl-AMP(1-) in the cytosol. ATP lipoate adenylyltransferase (EC 2.7.7.63), encoded by Carnobacterium_maltaromaticum_A41_bc85__testmultiplegenomes.RAST.CDS.3264 or Carnobacterium_maltaromaticum_A41_bc85__testmultiplegenomes.RAST.CDS.2699 or Carnobacterium_maltaromaticum_A41_bc85__testmultiplegenomes.RAST.CDS.3265 or Carnobacterium_maltaromaticum_A41_bc85__testmultiplegenomes.RAST.CDS.2698.
- ATP + Lipoate => Diphosphate + Lipoyl-AMP(1-) in the cytosol. ATP lipoate adenylyltransferase (EC 2.7.7.63), encoded by Carnobacterium_maltaromaticum_A41_bc85__testmultiplegenomes.RAST.CDS.2698 or Carnobacterium_maltaromaticum_A41_bc85__testmultiplegenomes.RAST.CDS.3264 or Carnobacterium_maltaromaticum_A41_bc85__testmultiplegenomes.RAST.CDS.3265 or Carnobacterium_maltaromaticum_A41_bc85__testmultiplegenomes.RAST.CDS.2699.
Subsystem: Lipoic acid metabolism

- ATP + ACP + Decanoate (n-C10:0) => H+ + Diphosphate + AMP + Decanoyl-ACP (n-C10:0ACP) in the cytosol. acyl acyl carrier protein synthetase n C10 0 (EC 6.2.1.20), encoded by Carnobacterium_maltaromaticum_A41_bc85__testmultiplegenomes.RAST.CDS.1754 or Carnobacterium_maltaromaticum_A41_bc85__testmultiplegenomes.RAST.CDS.2389.
Subsystem: 9-decynoate biosynthesis

- UDP-N-acetyl-D-glucosamine + Undecaprenyl phosphate <=> UMP + Undecaprenyl diphospho N-acetyl-glucosamine in the cytosol. UDP N acetyl D glucosamine undecaprenyl phosphate N acetyl D glucosamine phosphotransferase (EC 2.7.8.33), encoded by Carnobacterium_maltaromaticum_A41_bc85__testmultiplegenomes.RAST.CDS.3119.
Subsystem: enterobacterial common antigen biosynthesis

- 1,4-Dihydroxy-2-naphthoate + All-trans-Octaprenyl diphosphate => Diphosphate + CO2 + 2-Demethylmenaquinol 8 in the cytosol. 1 4 dihydroxy 2 naphthoate octaprenyltransferase (EC 2.5.1.74), encoded by Carnobacterium_maltaromaticum_A41_bc85__testmultiplegenomes.RAST.CDS.4050 or Carnobacterium_maltaromaticum_A41_bc85__testmultiplegenomes.RAST.CDS.1093 or Carnobacterium_maltaromaticum_A41_bc85__testmultiplegenomes.RAST.CDS.1243.
- S-Adenosyl-L-methionine + 2-Demethylmenaquinol 8 <=> H+ + S-Adenosyl-L-homocysteine + Menaquinol 8 in the cytosol. ADOMET DMK METHYLTRANSFER RXNc (EC 2.1.1.163), encoded by Carnobacterium_maltaromaticum_A41_bc85__testmultiplegenomes.RAST.CDS.695.
Subsystem: superpathway of chorismate metabolism

- L-Ascorbate [extracellular space] + Phosphoenolpyruvate [cytosol] <=> Pyruvate [cytosol] + L-ascorbate-6-phosphate [cytosol]. RXN0 2461cp, encoded by (Carnobacterium_maltaromaticum_A41_bc85__testmultiplegenomes.RAST.CDS.1660 or Carnobacterium_maltaromaticum_A41_bc85__testmultiplegenomes.RAST.CDS.1659) or Carnobacterium_maltaromaticum_A41_bc85__testmultiplegenomes.RAST.CDS.1661 or Carnobacterium_maltaromaticum_A41_bc85__testmultiplegenomes.RAST.CDS.1662.
Subsystem: L-ascorbate degradation I (bacterial, anaerobic)

- ADP [cytosol] + Phosphate [cytosol] + 4 H+ [extracellular space] <=> ATP [cytosol] + H2O [cytosol] + 3 H+ [cytosol]. F1 ATPase (EC 3.6.3.14, 7.1.2.2), encoded by Carnobacterium_maltaromaticum_A41_bc85__testmultiplegenomes.RAST.CDS.958 or Carnobacterium_maltaromaticum_A41_bc85__testmultiplegenomes.RAST.CDS.957 or (Carnobacterium_maltaromaticum_A41_bc85__testmultiplegenomes.RAST.CDS.963 and Carnobacterium_maltaromaticum_A41_bc85__testmultiplegenomes.RAST.CDS.960 and Carnobacterium_maltaromaticum_A41_bc85__testmultiplegenomes.RAST.CDS.961 and Carnobacterium_maltaromaticum_A41_bc85__testmultiplegenomes.RAST.CDS.962 and Carnobacterium_maltaromaticum_A41_bc85__testmultiplegenomes.RAST.CDS.959) or Carnobacterium_maltaromaticum_A41_bc85__testmultiplegenomes.RAST.CDS.956.
Subsystem: ATP biosynthesis

- Glycerol 3-phosphate + Ubiquinone-8 => Dihydroxyacetone phosphate + Ubiquinol-8 in the cytosol. sn glycerol 3 phosphate ubiquinone 8 oxidoreductase (EC 1.1.5.3, 1.1.99.5), encoded by Carnobacterium_maltaromaticum_A41_bc85__testmultiplegenomes.RAST.CDS.1261.
- Glycerol 3-phosphate + 2-Demethylmenaquinone 8 => Dihydroxyacetone phosphate + 2-Demethylmenaquinol 8 in the cytosol. anaerobic glycerol 3 phosphate dehydrogenase (EC 1.1.5.3, 1.1.99.5), encoded by Carnobacterium_maltaromaticum_A41_bc85__testmultiplegenomes.RAST.CDS.1261.
Subsystem: glycerol-3-phosphate to cytochrome bo oxidase electron transfer

- 3 H+ + ADP-L-glycero-D-manno-heptose + KDO(2)-lipid (A) => ADP + Heptosyl-kdo2-lipidA in the cytosol. RXN0 5118c (EC 2.4.-.-), encoded by unknown gene.
- ADP-L-glycero-D-manno-heptose + Heptosyl-kdo2-lipidA => ADP + Heptosyl-heptosyl-kdo2-lipidA in the cytosol. RXN0 5061c (EC 2.-.-.-), encoded by unknown gene.
Subsystem: Lipid A-core biosynthesis (E. coli K-12)

- D-Lactate + Ubiquinone-8 => Pyruvate + Ubiquinol-8 in the cytosol. DLACTDEHYDROGFAD RXNcmetaexpCPD 9956 (EC 1.1.-.-, 1.1.2.4, 1.1.5.-), encoded by Carnobacterium_maltaromaticum_A41_bc85__testmultiplegenomes.RAST.CDS.67 or Carnobacterium_maltaromaticum_A41_bc85__testmultiplegenomes.RAST.CDS.68.
Subsystem: superpathway of methylglyoxal degradation

- H+ + NADH + Ubiquinone-8 => NAD+ + Ubiquinol-8 in the cytosol. dihydronicotinamide adenine dinucleotide coenzyme Q reductase (EC 1.6.5.2, 1.6.5.3, 1.6.5.9), encoded by (Carnobacterium_maltaromaticum_A41_bc85__testmultiplegenomes.RAST.CDS.909 or Carnobacterium_maltaromaticum_A41_bc85__testmultiplegenomes.RAST.CDS.1096 or Carnobacterium_maltaromaticum_A41_bc85__testmultiplegenomes.RAST.CDS.1095 or Carnobacterium_maltaromaticum_A41_bc85__testmultiplegenomes.RAST.CDS.2741 or Carnobacterium_maltaromaticum_A41_bc85__testmultiplegenomes.RAST.CDS.1939) or Carnobacterium_maltaromaticum_A41_bc85__testmultiplegenomes.RAST.CDS.3670.
Subsystem: aerobic respiration I (cytochrome c)

- NAD+ + CoA + actn_R <=> H+ + NADH + Acetyl-CoA + Acetaldehyde in the cytosol. acetyl CoA acetoin O acetyltransferase (EC 2.3.1.190), encoded by Carnobacterium_maltaromaticum_A41_bc85__testmultiplegenomes.RAST.CDS.3263 or (Carnobacterium_maltaromaticum_A41_bc85__testmultiplegenomes.RAST.CDS.3261 or Carnobacterium_maltaromaticum_A41_bc85__testmultiplegenomes.RAST.CDS.3262).
Subsystem: acetoin degradation

- NAD+ + 6-Phospho-D-gluconate => CO2 + NADH + D-Ribulose 5-phosphate in the cytosol. RXN 3341c (EC 1.1.1.343, 1.1.1.44), encoded by Carnobacterium_maltaromaticum_A41_bc85__testmultiplegenomes.RAST.CDS.699 or Carnobacterium_maltaromaticum_A41_bc85__testmultiplegenomes.RAST.CDS.700 or Carnobacterium_maltaromaticum_A41_bc85__testmultiplegenomes.RAST.CDS.2500.
Subsystem: heterolactic fermentation

- Hydrogen peroxide + 6-Amino-2-oxohexanoate => H2O + CO2 + 5-Aminopentanoate in the cytosol. RXN 8243c, encoded by unknown gene.
Subsystem: L-lysine degradation VII

- UDP-2-acetamido-2,6-dideoxy-beta-L-talose <=> UDP-2-acetamido-2,6-dideoxy-L-galactose(2-) in the cytosol. UDP 2 acetamido 2 6 dideoxy beta L talose 2 epimerase (EC 5.1.3.28), encoded by Carnobacterium_maltaromaticum_A41_bc85__testmultiplegenomes.RAST.CDS.2890.
Subsystem: UDP-N-acetyl-beta-L-fucosamine biosynthesis

- H2O + 2 Oxidized ferredoxin + Formyl-methanofurans <=> H+ + CO2 + 2 Reduced ferredoxin + Methanofurans in the cytosol. R_rxn46184 (EC 1.2.7.12), encoded by Carnobacterium_maltaromaticum_A41_bc85__testmultiplegenomes.RAST.CDS.3087 or Carnobacterium_maltaromaticum_A41_bc85__testmultiplegenomes.RAST.CDS.3088 or Carnobacterium_maltaromaticum_A41_bc85__testmultiplegenomes.RAST.CDS.3086.
Subsystem: methanogenesis from H2 and CO2